lane122s000601_bin.2.o (franciscozorrilla/soil_auxo): Exchange and demand reactions
Organism: an organism or community that the file does not name
131 reactions.

Boundary reactions, cytosol, leaves the system: 4-Hydroxy-benzyl alcohol; Molybdate; Siroheme.
Boundary reactions, extracellular space, both ways: 3-Methylbutanoic acid; 4-Hydroxy-benzyl alcohol; 4-Hydroxybenzaldehyde; Trans 4 Hydroxy L proline; 5-Dehydro-D-gluconate; 5'-deoxyribose; L Arabinitol; L Arabinitol; Acetate; Acetoacetate; Acetaldehyde; N-Acetyl-D-glucosamine 1-phosphate; R Acetoin; Adenine; Agmatine; D-Alanine; L-Alanine; L-Arabinose; L-Arginine; L-Asparagine; Butyrate (n-C4:0); Benzoate; Calcium; Cys Gly; Chorismate; Citrate; Chloride; CO2; Coenzyme A; Co2+; Copper; Cytidine; Decanoate (n-C10:0); Deoxycytidine; Dihydroxyacetone; Enterochelin; Ethanol; Fe2+; Iron (Fe3+); Fe(III)dicitrate; Ferrypyoverdine P putida KT2440 specific; Fe-enterobactin; Folate; Formate; D-Glucose 1-phosphate; Sn-Glycero-3-phosphoethanolamine; Alpha-D-Galactose 1-phosphate; Beta D-Galactose; D-Galactose; L-Galactonate; Galactitol; D-Galacturonate; D-Glucose; D-Gluconate; D-Glucuronate; L-Glutamine; Beta-1,3/1,4-glucan (Barley, n=4, Glc beta1->3,4 Glc); Beta-1,3/1,4-glucan (Barley, n=6, Glc beta1->3,4 Glc); Glycine; Glycine betaine; Glycerol; Glycolate; Oxidized glutathione; Reduced glutathione; Guanine; Hydrogen; H2O; Hydrogen sulfide; H+; Hexanoate (n-C6:0); Hypoxanthine; L-Idonate; L-Isoleucine; Indole; Myo-Inositol; Potassium; L-Lactate; Lactose; L-Leucine; L-Malate; Maltohexaose; Melibiose; Methanol; D-Methionine; L-Methionine; L Methionine S oxide; Magnesium; Manganese; Molybdate; Methanesulfonate; Ammonium; NMN; Nitrite; Nitrate; O2; Octanoate (n-C8:0); Orotate; Oxalate; L-Phenylalanine; Protoheme; Phosphate; Propionate (n-C3:0); Propanoyl phosphate; L-Proline; Pentanoate; Putrescine; Pyridoxal; Pyoverdine P putida specific; Pyruvate; Raffinose; L-Rhamnose; Sulfur; Salmochelin-S4; Salmochelin-S4-Fe-III; D-Sorbitol; D-Serine; Sulfite; Sulfate; Spermidine; Sucrose; Thiamin; Thymidine; Thiosulfate; Uridine; L-Valine; D-Xylose; Xylan (4 backbone units, 1 glcur side chain); Zinc.